Path2Models BMID000000142756: D-Glutamine and D-glutamate metabolism
Organism: Streptococcus suis D9
6 reactions and 5 genes.
The model assigns no subsystems; reactions are grouped by the KEGG pathway of their KEGG reaction, so a group may be only a fragment of its pathway. Arrows are two-way because the pipeline did not curate directions.

reaction | equation | compartment | EC | gene rule | PMID
MNXR5205_i: UDP-N-acetylmuramoyl-L-alanine:D-glutamate ligase(ADP-forming) | H(+) + ADP + phosphate + UDP-N-acetylmuramoyl-L-alanyl-D-glutamate(4-) <=> UDP-N-acetylmuramoyl-L-alaninate(3-) + ATP + D-glutamate | intracellular | 6.3.2.9 | SSUD9_0497 | -
MNXR31606_i: glutamate racemase | L-glutamate <=> D-glutamate | intracellular | 5.1.1.3 | SSUD9_1715 | -
MNXR55986_i: UDP-N-acetylmuramate:L-alanine ligase (ADP-forming) | H(+) + UDP-N-acetylmuramoyl-L-alaninate(3-) + ADP + phosphate <=> ATP + L-alanine zwitterion + UDP-N-acetyl-alpha-D-muramate | intracellular | 6.3.2.8 | SSUD9_1729 | -
MNXR32746_i: L-Glutamine amidohydrolase | H2O + L-glutamine zwitterion <=> NH4(+) + L-glutamate | intracellular | 1.4.1.13, 1.4.7.1, 3.5.1.2, 3.5.1.38, 4.3.3.6, 6.3.5.4, 6.3.5.5 | SSUD9_0166 | -
MNXR33333_i: L-Glutamate:NADP+ oxidoreductase (deaminating) | H2O + NADP(+) + L-glutamate <=> H(+) + NH4(+) + 2-oxoglutarate + NADPH | intracellular | 1.4.1.13, 1.4.1.2, 1.4.1.3, 1.4.1.4 | SSUD9_0274 | -
MNXR32818_i: L-glutamate:NAD+ oxidoreductase (deaminating) | H2O + NAD(+) + L-glutamate <=> H(+) + NADH(2-) + NH4(+) + 2-oxoglutarate | intracellular | 1.4.1.2, 1.4.1.3, 1.4.1.4 | SSUD9_0274 | -